Starch and sucrose metabolism in Pseudomonas aeruginosa
Subsystem of Pseudomonas_aeruginosa_T6313_SEED_model (liaochen1988/Source_code_for_Pseudomonas_Metabolomics_Paper), a genome-scale metabolic model of Pseudomonas aeruginosa. It holds 7 reactions and 5 genes.
The model file names no subsystems; reactions are grouped by the subsystem or pathway that their identifiers have in BiGG, VMH, KEGG or MetaCyc, so a group may be only a fragment of its pathway.

reaction | equation | compartment | EC | gene rule | PMID
Maltose alpha-D-glucosylmutase | Maltose <=> TRHL | cytosol_0 | 5.4.99.16 | fig|287.6629.peg.3419 | -
alpha,alpha-Trehalose glucohydrolase | H2O + TRHL <=> 2 D-Glucose | cytosol_0 | 3.2.1.28 | fig|287.6629.peg.3024 | -
Amylomaltase (maltotetraose) | Maltose + Maltotetraose <=> D-Glucose + Maltopentaose | cytosol_0 | 2.4.1.25, 2.4.1.8, 3.2.1.20 | fig|287.6629.peg.3408 | -
Amylomaltase (maltopentaose) | Maltose + Maltopentaose <=> D-Glucose + Maltohexaose | cytosol_0 | 2.4.1.25, 2.4.1.8, 3.2.1.20 | fig|287.6629.peg.3408 | -
Amylomaltase (maltotriose) | Maltose + Amylotriose <=> D-Glucose + Maltotetraose | cytosol_0 | 2.4.1.25, 2.4.1.8, 3.2.1.20 | fig|287.6629.peg.3408 | -
cellobiose glucohydrolase | H2O + CELB => 2 beta-D-Glucose | cytosol_0 | 3.2.1.21 | fig|287.6629.peg.3966 | -
GTP:alpha-D-glucose-1-phosphate guanylyltransferase | GTP + Glucose-1-phosphate <=> PPi + GDP-glucose | cytosol_0 | 2.7.7.34 | fig|287.6629.peg.2167 | -

Genes: fig|287.6629.peg.3408, fig|287.6629.peg.3419, fig|287.6629.peg.3966, fig|287.6629.peg.3024, fig|287.6629.peg.2167